Clostridium_sp__JCC_SEED_model (LuisSoares/MMinte): Polycyclic aromatic hydrocarbon degradation
Organism: Clostridium saudiense
4 reactions and 3 genes.
The model file names no subsystems; reactions are grouped by the subsystem or pathway that their identifiers have in BiGG, VMH, KEGG or MetaCyc, so a group may be only a fragment of its pathway.

1. rxn03921, EC 1.2.1.-
   H2O + NAD + 1-Hydroxy-2-naphthaldehyde ⇌ NADH + 2 H+ + 1-Hydroxy-2-naphthoate  (cytosol_0)
   Genes: fig|1414720.3.peg.2828

2. benzene 1 4 dicarboxylate NADH oxygen oxidoreductase 1 2 hydroxylating, EC 1.14.12.15
   NADH + O2 + H+ + Terephthalate ⇌ NAD + Terephthalate-1,2-cis-dihydrodiol  (cytosol_0)
   Genes: fig|1414720.3.peg.1642

3. rxn07609, EC 3.7.1.-
   H2O + 2-Hydroxy-6-oxo-6-(2-carboxyphenyl)-hexa-2,4-dienoate ⇌ H+ + Oxopent-4-enoate + Phthalate  (cytosol_0)
   Genes: fig|1414720.3.peg.1732

4. 2 formylbenzoate NAD oxidoreductase, EC 1.2.1.78
   H2O + NAD + o-Formylbenzoic acid ⇌ NADH + 2 H+ + Phthalate  (cytosol_0)
   Genes: fig|1414720.3.peg.2828

Genes: fig|1414720.3.peg.2828, fig|1414720.3.peg.1642, fig|1414720.3.peg.1732